A KEGG organism pathway
Organism: Campylobacter blaseri (Prokaryotes > Bacteria > Campylobacterota > Campylobacter)
The steps and any description are KEGG's general ones. This genome's genes are matched to them by orthology.

Reaction sequence 1:
1) D-Fructose 6-phosphate + D-Glyceraldehyde 3-phosphate <=> D-Erythrose 4-phosphate + D-Xylulose 5-phosphate (R01067, EC 2.2.1.1). Catalysed by transketolase: tkt (CBLAS_1716).
2) D-Erythrose 4-phosphate + D-Fructose 6-phosphate <=> Sedoheptulose 7-phosphate + D-Glyceraldehyde 3-phosphate. Sedoheptulose 7-phosphate + D-Glyceraldehyde 3-phosphate <=> D-Erythrose 4-phosphate + D-Fructose 6-phosphate (R08575, EC 2.2.1.2). Catalysed by transaldolase: tal (CBLAS_0220).
3) Sedoheptulose 7-phosphate + D-Glyceraldehyde 3-phosphate <=> D-Ribose 5-phosphate + D-Xylulose 5-phosphate (R01641, EC 2.2.1.1). Catalysed by transketolase: tkt.
4) D-Xylulose 5-phosphate <=> D-Ribulose 5-phosphate. D-Ribulose 5-phosphate <=> D-Xylulose 5-phosphate (R01529, EC 5.1.3.1). Catalysed by ribulose-phosphate 3-epimerase: rpe (CBLAS_0622).
5) D-Ribulose 5-phosphate <=> D-Ribose 5-phosphate. D-Ribose 5-phosphate <=> D-Ribulose 5-phosphate (R01056, EC 5.3.1.6). Catalysed by ribose 5-phosphate isomerase B: rpiB (CBLAS_1234).

Reaction sequence 2:
1) Acetyl-CoA <=> Acetyl phosphate. Acetyl-CoA + Orthophosphate <=> CoA + Acetyl phosphate (R00230, EC 2.3.1.8). Catalysed by phosphate acetyltransferase: pta (CBLAS_0881).
2) Acetyl phosphate <=> Acetate. ATP + Acetate <=> ADP + Acetyl phosphate (R00315, EC 2.7.2.1). Catalysed by acetate kinase: ackA (CBLAS_0880).

Reaction sequence 3 (genes listed for only part of it):
1) CO2 + D-Ribulose 1,5-bisphosphate <=> 3-Phospho-D-glycerate. Reaction R00024. No gene is listed for this step.
2) 3-Phospho-D-glycerate <=> 3-Phospho-D-glyceroyl phosphate. ATP + 3-Phospho-D-glycerate <=> ADP + 3-Phospho-D-glyceroyl phosphate (R01512, EC 2.7.2.3). Catalysed by phosphoglycerate kinase: pgk (CBLAS_0326).
3) 3-Phospho-D-glyceroyl phosphate <=> D-Glyceraldehyde 3-phosphate. D-Glyceraldehyde 3-phosphate + Orthophosphate + NAD+ <=> 3-Phospho-D-glyceroyl phosphate + NADH + H+ (R01061, EC 1.2.1.12). Catalysed by glyceraldehyde 3-phosphate dehydrogenase (phosphorylating): gapA (CBLAS_0325).
4) D-Glyceraldehyde 3-phosphate <=> Glycerone phosphate (R01015, EC 5.3.1.1). Catalysed by triosephosphate isomerase (TIM): tpiA (CBLAS_0327).
5) D-Glyceraldehyde 3-phosphate + Glycerone phosphate <=> D-Fructose 1,6-bisphosphate. D-Fructose 1,6-bisphosphate <=> Glycerone phosphate + D-Glyceraldehyde 3-phosphate (R01068, EC 4.1.2.13). Catalysed by fructose-bisphosphate aldolase, class II: fbaA (CBLAS_0689).
6) D-Fructose 1,6-bisphosphate <=> D-Fructose 6-phosphate. D-Fructose 1,6-bisphosphate + H2O <=> D-Fructose 6-phosphate + Orthophosphate (R00762, EC 3.1.3.11). Catalysed by fructose-1,6-bisphosphatase I: fbp (CBLAS_1242).
7) D-Fructose 6-phosphate + D-Glyceraldehyde 3-phosphate <=> D-Erythrose 4-phosphate + D-Xylulose 5-phosphate. Reaction R01067 (tkt), as in step 1 of reaction sequence 1.
8) D-Erythrose 4-phosphate + Glycerone phosphate <=> Sedoheptulose 1,7-bisphosphate. Sedoheptulose 1,7-bisphosphate <=> Glycerone phosphate + D-Erythrose 4-phosphate (R01829, EC 4.1.2.13). Catalysed by fructose-bisphosphate aldolase, class II: fbaA.
9) From the product of step 7: D-Erythrose 4-phosphate + D-Fructose 6-phosphate <=> Sedoheptulose 7-phosphate + D-Glyceraldehyde 3-phosphate. Reaction R08575 (tal), as in step 2 of reaction sequence 1.
10) From the product of step 8: Sedoheptulose 1,7-bisphosphate <=> Sedoheptulose 7-phosphate. Reaction R01845. No gene is listed for this step.
11) Sedoheptulose 7-phosphate + D-Glyceraldehyde 3-phosphate <=> D-Ribose 5-phosphate + D-Xylulose 5-phosphate. Reaction R01641 (tkt), as in step 3 of reaction sequence 1.
12) D-Ribose 5-phosphate <=> D-Ribulose 5-phosphate. Reaction R01056 (rpiB), as in step 5 of reaction sequence 1.
13) From the product of step 11: D-Xylulose 5-phosphate <=> D-Ribulose 5-phosphate. Reaction R01529 (rpe), as in step 4 of reaction sequence 1.
14) D-Ribulose 5-phosphate <=> D-Ribulose 1,5-bisphosphate. Reaction R01523. No gene is listed for this step.

Reaction sequence 4 (genes listed for only part of it):
1) Acetyl-CoA <=> Pyruvate. 2 Reduced ferredoxin + Acetyl-CoA + CO2 + 2 H+ <=> 2 Oxidized ferredoxin + Pyruvate + CoA (R01196, EC 1.2.7.1, 1.2.7.11). Catalysed by 2-oxoglutarate/2-oxoacid ferredoxin oxidoreductase subunit alpha: oorA (CBLAS_0851); 2-oxoglutarate/2-oxoacid ferredoxin oxidoreductase subunit beta: oorB (CBLAS_0852); pyruvate-ferredoxin/flavodoxin oxidoreductase: por (CBLAS_1561). Alternatively: Pyruvate + CoA + Oxidized flavodoxin <=> Acetyl-CoA + CO2 + Reduced flavodoxin (R10866, EC 1.2.8.1). Catalysed by pyruvate-ferredoxin/flavodoxin oxidoreductase: por.
2) Pyruvate <=> Phosphoenolpyruvate. Reaction R00199 or R00206. No gene is listed for this step.
3) Phosphoenolpyruvate <=> Oxaloacetate. Reaction R00345. No gene is listed for this step.
  Alternative to steps 2-3: Pyruvate <=> Oxaloacetate. ATP + Pyruvate + HCO3- <=> ADP + Orthophosphate + Oxaloacetate (R00344, EC 6.4.1.1). Catalysed by pyruvate carboxylase subunit B: oadA (CBLAS_0485).
4) Oxaloacetate <=> (S)-Malate. Reaction R00342. No gene is listed for this step.
5) (S)-Malate <=> Fumarate. (S)-Malate <=> Fumarate + H2O (R01082, EC 4.2.1.2). Catalysed by fumarate hydratase, class II: fumC (CBLAS_0954).
6) Fumarate <=> Succinate. Quinone + Succinate <=> Hydroquinone + Fumarate (R02164, EC 1.3.5.1). Catalysed by succinate dehydrogenase flavoprotein subunit: frdA (CBLAS_1061); succinate dehydrogenase iron-sulfur subunit: frdB (CBLAS_1060); succinate dehydrogenase subunit C: frdC (CBLAS_1062).
7) Succinate <=> Succinyl-CoA. ATP + Succinate + CoA <=> ADP + Orthophosphate + Succinyl-CoA (R00405, EC 6.2.1.5). Catalysed by succinyl-CoA synthetase alpha subunit: sucD (CBLAS_0849); succinyl-CoA synthetase beta subunit: sucC (CBLAS_0848).
8) Succinyl-CoA <=> 2-Oxoglutarate. 2 Reduced ferredoxin + Succinyl-CoA + CO2 + 2 H+ <=> 2 Oxidized ferredoxin + 2-Oxoglutarate + CoA (R01197, EC 1.2.7.11, 1.2.7.3). Catalysed by 2-oxoglutarate/2-oxoacid ferredoxin oxidoreductase subunit alpha: oorA; 2-oxoglutarate/2-oxoacid ferredoxin oxidoreductase subunit beta: oorB; 2-oxoglutarate ferredoxin oxidoreductase subunit delta: oorD (CBLAS_0850); 2-oxoglutarate ferredoxin oxidoreductase subunit gamma: oorC (CBLAS_0853).
9) 2-Oxoglutarate <=> Isocitrate. Isocitrate + NADP+ <=> 2-Oxoglutarate + CO2 + NADPH + H+ (R00267, EC 1.1.1.42). Catalysed by isocitrate dehydrogenase: icd (CBLAS_0847).
10) Isocitrate <=> cis-Aconitate. Isocitrate <=> cis-Aconitate + H2O (R01900, EC 4.2.1.3). Catalysed by aconitate hydratase 2 / 2-methylisocitrate dehydratase: acnB (CBLAS_0746).
11) cis-Aconitate <=> Citrate. Citrate <=> cis-Aconitate + H2O (R01325, EC 4.2.1.3). Catalysed by aconitate hydratase 2 / 2-methylisocitrate dehydratase: acnB.
12) Citrate <=> (3S)-Citryl-CoA. Reaction R01322. No gene is listed for this step.
13) (3S)-Citryl-CoA <=> Oxaloacetate + Acetyl-CoA. Reaction R00354. No gene is listed for this step.

Reaction sequence 5 (genes listed for only part of it):
1) beta-D-Glucose 6-phosphate <=> D-Glucono-1,5-lactone 6-phosphate. Reaction R02736 or R10907. No gene is listed for this step.
2) D-Glucono-1,5-lactone 6-phosphate <=> 6-Phospho-D-gluconate. Reaction R02035. No gene is listed for this step.
3) 6-Phospho-D-gluconate <=> D-Ribulose 5-phosphate. Reaction R01528 or R10221. No gene is listed for this step.
4) D-Ribulose 5-phosphate <=> D-Xylulose 5-phosphate. Reaction R01529 (rpe), as in step 4 of reaction sequence 1.
5) From the product of step 3: D-Ribulose 5-phosphate <=> D-Ribose 5-phosphate. Reaction R01056 (rpiB), as in step 5 of reaction sequence 1.
6) D-Ribose 5-phosphate + D-Xylulose 5-phosphate <=> Sedoheptulose 7-phosphate + D-Glyceraldehyde 3-phosphate. Reaction R01641 (tkt), as in step 3 of reaction sequence 1.
7) Sedoheptulose 7-phosphate + D-Glyceraldehyde 3-phosphate <=> D-Erythrose 4-phosphate + D-Fructose 6-phosphate. Reaction R08575 (tal), as in step 2 of reaction sequence 1.
8) D-Erythrose 4-phosphate + D-Xylulose 5-phosphate <=> D-Fructose 6-phosphate + D-Glyceraldehyde 3-phosphate. Reaction R01067 (tkt), as in step 1 of reaction sequence 1.
9) D-Fructose 6-phosphate <=> alpha-D-Glucose 6-phosphate. alpha-D-Glucose 6-phosphate <=> D-Fructose 6-phosphate (R13199, EC 5.3.1.9). Catalysed by glucose-6-phosphate isomerase: pgi (CBLAS_1314).
10) alpha-D-Glucose 6-phosphate <=> beta-D-Glucose 6-phosphate (R02739, EC 5.3.1.9). Catalysed by glucose-6-phosphate isomerase: pgi.

Further reactions:
  Acetyl-CoA <=> Malonyl-CoA. ATP + Acetyl-CoA + HCO3- <=> ADP + Orthophosphate + Malonyl-CoA (R00742, EC 6.4.1.2). Catalysed by acetyl-CoA carboxylase, biotin carboxylase subunit: accC (CBLAS_1659); acetyl-CoA carboxylase carboxyl transferase subunit alpha: accA (CBLAS_0276); acetyl-CoA carboxylase carboxyl transferase subunit beta: accD (CBLAS_1513); acetyl-CoA carboxylase biotin carboxyl carrier protein: accB (CBLAS_1660).
  2-Hydroxymuconate <=> gamma-Oxalocrotonate (R03966, EC 5.3.2.6). Catalysed by 4-oxalocrotonate tautomerase: CBLAS_0196.
  2-Hydroxy-5-methyl-cis,cis-muconate <=> 2-Oxo-5-methyl-cis-muconate (R05389, EC 5.3.2.6). Catalysed by 4-oxalocrotonate tautomerase: CBLAS_0196.
  Oxaloacetate + Acetyl-CoA <=> Citrate. Citrate + CoA <=> Acetyl-CoA + H2O + Oxaloacetate (R00351, EC 2.3.3.1). Catalysed by citrate synthase: gltA (CBLAS_1678).
  Isocitrate <=> Oxalosuccinate. Isocitrate + NADP+ <=> Oxalosuccinate + NADPH + H+ (R01899, EC 1.1.1.42). Catalysed by isocitrate dehydrogenase: icd.
  Oxalosuccinate <=> 2-Oxoglutarate. Oxalosuccinate <=> 2-Oxoglutarate + CO2 (R00268, EC 1.1.1.42). Catalysed by isocitrate dehydrogenase: icd.
  2-Oxoglutarate <=> L-Glutamate. L-Glutamate + NADP+ + H2O <=> 2-Oxoglutarate + Ammonia + NADPH + H+ (R00248, EC 1.4.1.4). Catalysed by glutamate dehydrogenase (NADP+): gdhA (CBLAS_1649).
  L-Lysine <=> D-Lysine (R00460, EC 5.1.1.10). Catalysed by amino-acid racemase: CBLAS_1101.
  Glycine <=> L-Serine. 5,10-Methylenetetrahydrofolate + Glycine + H2O <=> Tetrahydrofolate + L-Serine (R00945, EC 2.1.2.1). Catalysed by glycine hydroxymethyltransferase: glyA (CBLAS_0311).
  D-Glycerate <=> 2-Phospho-D-glycerate. D-Glycerate + ATP <=> 2-Phospho-D-glycerate + ADP (R08572, EC 2.7.1.165). Catalysed by glycerate 2-kinase: garK (CBLAS_1645).
  2-Phospho-D-glycerate <=> Phosphoenolpyruvate. 2-Phospho-D-glycerate <=> Phosphoenolpyruvate + H2O (R00658, EC 4.2.1.11). Catalysed by enolase 1/2/3: eno (CBLAS_1684).
  10-Formyltetrahydrofolate <=> 5,10-Methenyltetrahydrofolate. 5,10-Methenyltetrahydrofolate + H2O <=> 10-Formyltetrahydrofolate + H+ (R01655, EC 3.5.4.9). Catalysed by methylenetetrahydrofolate dehydrogenase (NADP+) / methenyltetrahydrofolate cyclohydrolase: folD (CBLAS_1232).
  5,10-Methenyltetrahydrofolate <=> 5,10-Methylenetetrahydrofolate. 5,10-Methylenetetrahydrofolate + NADP+ <=> 5,10-Methenyltetrahydrofolate + NADPH (R01220, EC 1.5.1.5). Catalysed by methylenetetrahydrofolate dehydrogenase (NADP+) / methenyltetrahydrofolate cyclohydrolase: folD.
  L-Aspartate <=> 4-Phospho-L-aspartate. ATP + L-Aspartate <=> ADP + 4-Phospho-L-aspartate (R00480, EC 2.7.2.4). Catalysed by aspartate kinase: lysC (CBLAS_0651).
  4-Phospho-L-aspartate <=> L-Aspartate 4-semialdehyde. L-Aspartate 4-semialdehyde + Orthophosphate + NADP+ <=> 4-Phospho-L-aspartate + NADPH + H+ (R02291, EC 1.2.1.11). Catalysed by aspartate-semialdehyde dehydrogenase: asd (CBLAS_1472).
  Oxaloacetate <=> Phosphoenolpyruvate. ATP + Oxaloacetate <=> ADP + Phosphoenolpyruvate + CO2 (R00341, EC 4.1.1.49). Catalysed by phosphoenolpyruvate carboxykinase (ATP): pckA (CBLAS_0529).
  (S)-Malate <=> Pyruvate + CO2. (S)-Malate + NADP+ <=> Pyruvate + CO2 + NADPH + H+ (R00216, EC 1.1.1.40). Catalysed by malate dehydrogenase (oxaloacetate-decarboxylating)(NADP+): mez (CBLAS_1653).
  Sulfate <=> Adenylyl sulfate. ATP + Sulfate <=> Diphosphate + Adenylyl sulfate (R00529, EC 2.7.7.4). Catalysed by sulfate adenylyltransferase: sat (CBLAS_1337).
  Hydroxylamine <=> Nitrite. Hydroxylamine + H2O + 4 Ferricytochrome c <=> Nitrite + 4 Ferrocytochrome c + 5 H+ (R10164, EC 1.7.2.6). Catalysed by hydroxylamine dehydrogenase: CBLAS_1476.
  Nitrite <=> Nitrate. Nitrite + Acceptor + H2O <=> Nitrate + Reduced acceptor (R00798, EC 1.7.99.-). Catalysed by nitrate reductase (cytochrome): napA (CBLAS_0393); nitrate reductase (cytochrome), electron transfer subunit: napB (CBLAS_0396).
  (Z)-But-2-ene-1,2,3-tricarboxylate <=> (2S,3R)-3-Hydroxybutane-1,2,3-tricarboxylate. (2S,3R)-3-Hydroxybutane-1,2,3-tricarboxylate <=> (Z)-But-2-ene-1,2,3-tricarboxylate + H2O (R04425, EC 4.2.1.99). Catalysed by aconitate hydratase 2 / 2-methylisocitrate dehydratase: acnB.
  (S)-Malate <=> Oxaloacetate. (S)-Malate + Quinone <=> Oxaloacetate + Hydroquinone (R00361, EC 1.1.5.4). Catalysed by malate dehydrogenase (quinone): mqo (CBLAS_0487).
  Acetaldehyde <=> Acetate. Acetaldehyde + NAD+ + H2O <=> Acetate + NADH + H+ (R00710, EC 1.2.1.3). Catalysed by aldehyde dehydrogenase (NAD+): aldB (CBLAS_0428).
  Glycolate <=> Glyoxylate. Glycolate + Oxygen <=> Glyoxylate + Hydrogen peroxide (R00475, EC 1.1.3.15). Catalysed by glycolate dehydrogenase FAD-linked subunit: CBLAS_1198; glycolate dehydrogenase iron-sulfur subunit: CBLAS_0426.
  Glycolate <=> Glyoxylate. Glycolate + Acceptor <=> Glyoxylate + Reduced acceptor (R00476, EC 1.1.99.14). Catalysed by glycolate dehydrogenase FAD-linked subunit: CBLAS_1198; glycolate dehydrogenase iron-sulfur subunit: CBLAS_0426.
  Pyruvate <=> Phosphoenolpyruvate. ATP + Pyruvate <=> ADP + Phosphoenolpyruvate (R00200, EC 2.7.1.40). Catalysed by pyruvate kinase: pykF (CBLAS_0489).
  L-Glutamate <=> L-Glutamyl-tRNA(Glu). tRNA(Glu) + L-Glutamate + ATP <=> L-Glutamyl-tRNA(Glu) + Diphosphate + AMP (R05578, EC 6.1.1.17). Catalysed by glutamyl-tRNA synthetase: gltX1 (CBLAS_1246), gltX2 (CBLAS_1654).
  L-Glutamyl-tRNA(Glu) <=> (S)-4-Amino-5-oxopentanoate. L-Glutamyl-tRNA(Glu) + NADPH + H+ <=> (S)-4-Amino-5-oxopentanoate + tRNA(Glu) + NADP+ (R04109, EC 1.2.1.70). Catalysed by glutamyl-tRNA reductase: hemA (CBLAS_1091).
  (S)-4-Amino-5-oxopentanoate <=> 5-Aminolevulinate. 5-Aminolevulinate <=> (S)-4-Amino-5-oxopentanoate (R02272, EC 5.4.3.8). Catalysed by glutamate-1-semialdehyde 2,1-aminomutase: hemL (CBLAS_1230).
  5-Aminolevulinate <=> Porphobilinogen. 2 5-Aminolevulinate <=> Porphobilinogen + 2 H2O (R00036, EC 4.2.1.24). Catalysed by porphobilinogen synthase: hemB (CBLAS_0422).
  Porphobilinogen <=> Hydroxymethylbilane. 4 Porphobilinogen + H2O <=> Hydroxymethylbilane + 4 Ammonia (R00084, EC 2.5.1.61). Catalysed by hydroxymethylbilane synthase: hemC (CBLAS_1088).
  Hydroxymethylbilane <=> Uroporphyrinogen III. Hydroxymethylbilane <=> Uroporphyrinogen III + H2O (R03165, EC 4.2.1.75). Catalysed by uroporphyrinogen-III synthase: hemD (CBLAS_0518).
  3-Phospho-D-glycerate <=> 3-Phosphonooxypyruvate. 3-Phospho-D-glycerate + NAD+ <=> 3-Phosphonooxypyruvate + NADH + H+ (R01513, EC 1.1.1.95). Catalysed by D-3-phosphoglycerate dehydrogenase / 2-oxoglutarate reductase: serA (CBLAS_0538).
  D-Ribose 5-phosphate <=> 5-Phospho-alpha-D-ribose 1-diphosphate. ATP + D-Ribose 5-phosphate <=> AMP + 5-Phospho-alpha-D-ribose 1-diphosphate (R01049, EC 2.7.6.1). Catalysed by ribose-phosphate pyrophosphokinase: prs (CBLAS_1481).
  Glutaconyl-1-CoA <=> Crotonoyl-CoA. Glutaconyl-1-CoA <=> Crotonoyl-CoA + CO2 (R03028, EC 1.3.8.6, 7.2.4.5). Catalysed by carboxybiotin decarboxylase: oadB (CBLAS_0484).
  D-Lysine <=> 6-Amino-2-oxohexanoate. D-Lysine + 2-Oxo acid <=> 6-Amino-2-oxohexanoate + D-Amino acid (R02851, EC 2.6.1.21). Catalysed by D-alanine transaminase: CBLAS_1121.
  L-Serine <=> O-Acetyl-L-serine. L-Serine + Acetyl-CoA <=> O-Acetyl-L-serine + CoA (R00586, EC 2.3.1.30). Catalysed by serine O-acetyltransferase: cysE (CBLAS_0992).
  Hydrogen sulfide + O-Acetyl-L-serine <=> Acetate + L-Cysteine. O-Acetyl-L-serine + Hydrogen sulfide <=> L-Cysteine + Acetate (R00897, EC 2.5.1.47). Catalysed by cysteine synthase: cysK (CBLAS_1103).
  L-Serine <=> 5,10-Methylenetetrahydromethanopterin. L-Serine + 5,6,7,8-Tetrahydromethanopterin <=> 5,10-Methylenetetrahydromethanopterin + Glycine + H2O (R09099, EC 2.1.2.1). Catalysed by glycine hydroxymethyltransferase: glyA.
  2-Phospho-D-glycerate <=> 3-Phospho-D-glycerate (R01518, EC 5.4.2.12). Catalysed by 2,3-bisphosphoglycerate-independent phosphoglycerate mutase: pgm (CBLAS_0272).
  alpha-D-Glucose 6-phosphate <=> beta-D-Fructose 6-phosphate (R02740, EC 5.3.1.9). Catalysed by glucose-6-phosphate isomerase: pgi.
  Formate <=> CO2. Formate + NAD+ <=> H+ + CO2 + NADH (R00519, EC 1.17.1.9). Catalysed by formate dehydrogenase major subunit: fdhA (CBLAS_1598), fdhF (CBLAS_1632); formate dehydrogenase iron-sulfur subunit: fdhB (CBLAS_1597), fdhG (CBLAS_1631); formate dehydrogenase subunit gamma: fdhC (CBLAS_1596).
  L-Aspartate 4-semialdehyde <=> (2S,4S)-4-Hydroxy-2,3,4,5-tetrahydrodipicolinate. L-Aspartate 4-semialdehyde + Pyruvate <=> (2S,4S)-4-Hydroxy-2,3,4,5-tetrahydrodipicolinate + H2O (R10147, EC 4.3.3.7). Catalysed by 4-hydroxy-tetrahydrodipicolinate synthase: dapA (CBLAS_0866).
  Urea <=> HCO3- + Ammonia. Urea + 2 H2O <=> HCO3- + 2 Ammonia (R13420, EC 3.5.1.5). Catalysed by urease subunit alpha: ureC (CBLAS_1371); urease subunit gamma: ureA2 (CBLAS_1373).
  Ammonia <=> L-Glutamine. ATP + L-Glutamate + Ammonia <=> ADP + Orthophosphate + L-Glutamine (R00253, EC 6.3.1.2). Catalysed by glutamine synthetase: glnA (CBLAS_0556).
  Dimethyl sulfide <=> Dimethyl sulfoxide. Dimethyl sulfide + Menaquinone + H2O <=> Dimethyl sulfoxide + Menaquinol (R09501, EC 1.8.5.3). Catalysed by anaerobic dimethyl sulfoxide reductase subunit A: dmsA (CBLAS_0091); anaerobic dimethyl sulfoxide reductase subunit B: dmsB (CBLAS_0092).
  3'-Phosphoadenylyl sulfate <=> Adenylyl sulfate. 3'-Phosphoadenylyl sulfate + H2O <=> Adenylyl sulfate + Orthophosphate (R00508, EC 3.1.3.7). Catalysed by 3'(2'), 5'-bisphosphate nucleotidase: cysQ (CBLAS_1679).
  Hydrogen sulfide <=> Polysulfide. n Hydrogen sulfide + n Quinone <=> Polysulfide + n Hydroquinone (R10152, EC 1.8.5.4). Catalysed by sulfide:quinone oxidoreductase: CBLAS_0980.
  Thiosulfate <=> Hydrogen sulfide. Thiosulfate + Menaquinol <=> Sulfite + Hydrogen sulfide + Menaquinone (R10149, EC 1.8.5.5). Catalysed by thiosulfate reductase / polysulfide reductase chain A: CBLAS_1021.
  D-Glucose 1-phosphate <=> UDP-glucose. UTP + D-Glucose 1-phosphate <=> Diphosphate + UDP-glucose (R00289, EC 2.7.7.9). Catalysed by UTP--glucose-1-phosphate uridylyltransferase: galU (CBLAS_1315).
  UDP-glucose <=> UDP-glucuronate. UDP-glucose + H2O + 2 NAD+ <=> UDP-glucuronate + 2 NADH + 2 H+ (R00286, EC 1.1.1.22). Catalysed by UDPglucose 6-dehydrogenase: CBLAS_0723.
  O-Phospho-L-serine <=> L-Serine. O-Phospho-L-serine + H2O <=> L-Serine + Orthophosphate (R00582, EC 3.1.3.3). Catalysed by phosphoserine phosphatase: serB (CBLAS_0219).
  D-Fructose 1-phosphate <=> Glycerone phosphate. D-Fructose 1-phosphate <=> Glycerone phosphate + D-Glyceraldehyde (R02568, EC 4.1.2.13). Catalysed by fructose-bisphosphate aldolase, class II: fbaA.
  D-Glucose 1-phosphate <=> alpha-D-Glucose 6-phosphate (R00959, EC 5.4.2.2). Catalysed by phosphomannomutase / phosphoglucomutase: CBLAS_0797.
  L-Homoserine <=> O-Phospho-L-homoserine. ATP + L-Homoserine <=> ADP + O-Phospho-L-homoserine (R01771, EC 2.7.1.39). Catalysed by homoserine kinase: thrB (CBLAS_1503).
  O-Phospho-L-homoserine <=> L-Threonine. O-Phospho-L-homoserine + H2O <=> L-Threonine + Orthophosphate (R01466, EC 4.2.3.1). Catalysed by threonine synthase: thrC (CBLAS_0679).
  L-Threonine <=> Glycine. L-Threonine <=> Glycine + Acetaldehyde (R00751, EC 4.1.2.48). Catalysed by threonine aldolase: ltaE (CBLAS_0259).
  L-Homoserine <=> L-Aspartate 4-semialdehyde. L-Homoserine + NAD+ <=> L-Aspartate 4-semialdehyde + NADH + H+ (R01773, EC 1.1.1.3). Catalysed by homoserine dehydrogenase: hom (CBLAS_0178).
  L-Homoserine <=> L-Aspartate 4-semialdehyde. L-Homoserine + NADP+ <=> L-Aspartate 4-semialdehyde + NADPH + H+ (R01775, EC 1.1.1.3). Catalysed by homoserine dehydrogenase: hom.
  L-Homoserine <=> O-Succinyl-L-homoserine. Succinyl-CoA + L-Homoserine <=> CoA + O-Succinyl-L-homoserine (R01777, EC 2.3.1.46). Catalysed by homoserine O-acetyltransferase/O-succinyltransferase: metX (CBLAS_0459).
  Trimethylamine N-oxide <=> Trimethylamine. Trimethylamine + 2 Ferricytochrome c + H2O <=> Trimethylamine N-oxide + 2 Ferrocytochrome c + 2 H+ (R02560, EC 1.7.2.3). Catalysed by trimethylamine-N-oxide reductase (cytochrome c): CBLAS_0183, CBLAS_1076, CBLAS_1760.
  N-Succinyl-LL-2,6-diaminoheptanedioate <=> LL-2,6-Diaminoheptanedioate. N-Succinyl-LL-2,6-diaminoheptanedioate + H2O <=> Succinate + LL-2,6-Diaminoheptanedioate (R02734, EC 3.5.1.18). Catalysed by succinyl-diaminopimelate desuccinylase: dapE (CBLAS_0468).
  LL-2,6-Diaminoheptanedioate <=> meso-2,6-Diaminoheptanedioate (R02735, EC 5.1.1.7). Catalysed by diaminopimelate epimerase: dapF (CBLAS_0086).
  meso-2,6-Diaminoheptanedioate <=> L-Lysine. meso-2,6-Diaminoheptanedioate <=> L-Lysine + CO2 (R00451, EC 4.1.1.20). Catalysed by diaminopimelate decarboxylase: lysA (CBLAS_0225).
  L-Fuculose 1-phosphate <=> (S)-Lactaldehyde + Glycerone phosphate. L-Fuculose 1-phosphate <=> Glycerone phosphate + (S)-Lactaldehyde (R02262, EC 4.1.2.17). Catalysed by L-fuculose-phosphate aldolase: CBLAS_1126.
  D-Allose 6-phosphate <=> D-Allulose 6-phosphate (R09030, EC 5.3.1.6). Catalysed by ribose 5-phosphate isomerase B: rpiB.
  O-Phospho-L-serine <=> 3-Phosphonooxypyruvate. O-Phospho-L-serine + 2-Oxoglutarate <=> 3-Phosphonooxypyruvate + L-Glutamate (R04173, EC 2.6.1.52). Catalysed by phosphoserine aminotransferase: serC (CBLAS_0233).
  2,3,4,5-Tetrahydrodipicolinate <=> (2S,4S)-4-Hydroxy-2,3,4,5-tetrahydrodipicolinate. 2,3,4,5-Tetrahydrodipicolinate + NAD+ + H2O <=> (2S,4S)-4-Hydroxy-2,3,4,5-tetrahydrodipicolinate + NADH + H+ (R04198, EC 1.17.1.8). Catalysed by 4-hydroxy-tetrahydrodipicolinate reductase: dapB (CBLAS_0184).
  2,3,4,5-Tetrahydrodipicolinate <=> (2S,4S)-4-Hydroxy-2,3,4,5-tetrahydrodipicolinate. 2,3,4,5-Tetrahydrodipicolinate + NADP+ + H2O <=> (2S,4S)-4-Hydroxy-2,3,4,5-tetrahydrodipicolinate + NADPH + H+ (R04199, EC 1.17.1.8). Catalysed by 4-hydroxy-tetrahydrodipicolinate reductase: dapB.
  2,3,4,5-Tetrahydrodipicolinate <=> N-Succinyl-2-L-amino-6-oxoheptanedioate. Succinyl-CoA + 2,3,4,5-Tetrahydrodipicolinate + H2O <=> CoA + N-Succinyl-2-L-amino-6-oxoheptanedioate (R04365, EC 2.3.1.117). Catalysed by 2,3,4,5-tetrahydropyridine-2,6-dicarboxylate N-succinyltransferase: dapD (CBLAS_1326).
  Chloroacetaldehyde <=> Chloroacetic acid. Chloroacetaldehyde + NAD+ + H2O <=> Chloroacetic acid + NADH + H+ (R05286, EC 1.2.1.3). Catalysed by aldehyde dehydrogenase (NAD+): aldB.
  trans-3-Chloroallyl aldehyde <=> trans-3-Chloroacrylic acid. trans-3-Chloroallyl aldehyde + H2O <=> trans-3-Chloroacrylic acid + 2 H+ (R05237, EC 1.2.1.3). Catalysed by aldehyde dehydrogenase (NAD+): aldB.
  cis-3-Chloroallyl aldehyde <=> cis-3-Chloroacrylic acid. cis-3-Chloroallyl aldehyde + H2O <=> cis-3-Chloroacrylic acid + 2 H+ (R05238, EC 1.2.1.3). Catalysed by aldehyde dehydrogenase (NAD+): aldB.
  Lactoyl-CoA <=> (S)-Lactate. Lactoyl-CoA + Acetate <=> (S)-Lactate + Acetyl-CoA (R05508, EC 2.8.3.1). Catalysed by propionate CoA-transferase: CBLAS_0882.
  Phenylacetonitrile <=> Phenylacetic acid. Phenylacetonitrile + 2 H2O <=> Phenylacetic acid + Ammonia (R07855, EC 3.5.5.1). Catalysed by nitrilase: CBLAS_0461.
  Benzonitrile <=> Benzoate. Benzonitrile + 2 H2O <=> Benzoate + Ammonia (R05591, EC 3.5.5.1). Catalysed by nitrilase: CBLAS_0461.
  Trinitrotoluene <=> 4-Hydroxylamino-2,6-dinitrotoluene. Trinitrotoluene + 2 NADPH + 2 H+ <=> 4-Hydroxylamino-2,6-dinitrotoluene + 2 NADP+ + H2O (R08014, EC 1.-.-.-). Catalysed by nitroreductase / dihydropteridine reductase: CBLAS_1772.
  Trinitrotoluene <=> 4-Hydroxylamino-2,6-dinitrotoluene. Trinitrotoluene + 2 NADH + 2 H+ <=> 4-Hydroxylamino-2,6-dinitrotoluene + 2 NAD+ + H2O (R08017, EC 1.-.-.-). Catalysed by nitroreductase / dihydropteridine reductase: CBLAS_1772.
  Trinitrotoluene <=> 2-Hydroxylamino-4,6-dinitrotoluene. Trinitrotoluene + 2 NADH + 2 H+ <=> 2-Hydroxylamino-4,6-dinitrotoluene + 2 NAD+ + H2O (R08042, EC 1.-.-.-). Catalysed by nitroreductase / dihydropteridine reductase: CBLAS_1772.

Name of this pathway: Microbial metabolism in diverse environments - Campylobacter blaseri
KEGG pathway cbla01120
Class: Pathway map

Modules complete in this genome:
  Pentose phosphate pathway, non-oxidative phase, fructose-6P => ribose-5P (M00007)
  Phosphate acetyltransferase-acetate kinase pathway, acetyl-CoA => acetate (M00579)
